A KEGG organism pathway
Organism: Acinetobacter sp. LoGeW2-3 (Prokaryotes > Bacteria > other Gammaproteobacteria > Acinetobacter)
The steps and any description are KEGG's general ones. This genome's genes are matched to them by orthology.
Only part of this genome's gene assignments is listed here.

## Reaction sequence 1 (genes listed for only part of it)
Step 1: Oxaloacetate + Acetyl-CoA => Citrate. Citrate + CoA <=> Acetyl-CoA + H2O + Oxaloacetate (R00351, EC 2.3.3.1, 2.3.3.5). Catalysed by citrate synthase: gltA (BS636_00795); 2-methylcitrate synthase: BS636_13765.
Step 2: Citrate => Isocitrate. Reaction R01325 then R01900 or R01324.
Step 3: Isocitrate => 2-Oxoglutarate. Isocitrate + NADP+ <=> Oxalosuccinate + NADPH + H+ (R01899, EC 1.1.1.42). Catalysed by isocitrate dehydrogenase: BS636_14955. Then: Oxalosuccinate <=> 2-Oxoglutarate + CO2 (R00268, EC 1.1.1.42). Catalysed by isocitrate dehydrogenase: BS636_14955. Alternatively: Isocitrate + NADP+ <=> 2-Oxoglutarate + CO2 + NADPH + H+ (R00267, EC 1.1.1.42). Catalysed by isocitrate dehydrogenase: BS636_14955.

## Reaction sequence 2
Step 1: 3-Methyl-2-oxobutanoic acid + Acetyl-CoA => alpha-Isopropylmalate. alpha-Isopropylmalate + CoA <=> Acetyl-CoA + 3-Methyl-2-oxobutanoic acid + H2O (R01213, EC 2.3.3.13). Catalysed by 2-isopropylmalate synthase: leuA (BS636_03215).
Step 2: alpha-Isopropylmalate => (2R,3S)-3-Isopropylmalate. alpha-Isopropylmalate <=> 2-Isopropylmaleate + H2O (R03968, EC 4.2.1.33). Catalysed by 3-isopropylmalate/(R)-2-methylmalate dehydratase large subunit: leuC (BS636_03485); 3-isopropylmalate/(R)-2-methylmalate dehydratase small subunit: leuD (BS636_03480). Then: (2R,3S)-3-Isopropylmalate <=> 2-Isopropylmaleate + H2O (R04001, EC 4.2.1.33). Catalysed by 3-isopropylmalate/(R)-2-methylmalate dehydratase large subunit: leuC; 3-isopropylmalate/(R)-2-methylmalate dehydratase small subunit: leuD.
Step 3: (2R,3S)-3-Isopropylmalate => 4-Methyl-2-oxopentanoate. (2R,3S)-3-Isopropylmalate + NAD+ <=> (2S)-2-Isopropyl-3-oxosuccinate + NADH + H+ (R04426, EC 1.1.1.85). Catalysed by 3-isopropylmalate dehydrogenase: leuB (BS636_03470). Then: 4-Methyl-2-oxopentanoate + CO2 <=> (2S)-2-Isopropyl-3-oxosuccinate (R01652). Non-enzymatic.

## Reaction sequence 3 (genes listed for only part of it)
Step 1: Pyruvate => (R)-2-Methylmalate. Reaction R07399.
Step 2: (R)-2-Methylmalate => 2-Methylmaleate. (R)-2-Methylmalate <=> 2-Methylmaleate + H2O (R03896, EC 4.2.1.35). Catalysed by 3-isopropylmalate/(R)-2-methylmalate dehydratase large subunit: leuC; 3-isopropylmalate/(R)-2-methylmalate dehydratase small subunit: leuD.
Step 3: 2-Methylmaleate => D-erythro-3-Methylmalate. 2-Methylmaleate + H2O <=> D-erythro-3-Methylmalate (R03898, EC 4.2.1.35). Catalysed by 3-isopropylmalate/(R)-2-methylmalate dehydratase large subunit: leuC; 3-isopropylmalate/(R)-2-methylmalate dehydratase small subunit: leuD.
Step 4: D-erythro-3-Methylmalate => 2-Oxobutanoate. 2-Oxobutanoate + CO2 + NADH + H+ <=> D-erythro-3-Methylmalate + NAD+ (R00994, EC 1.1.1.85). Catalysed by 3-isopropylmalate dehydrogenase: leuB.

## Further reactions
- 3-Methyl-2-oxobutanoic acid <=> L-Valine. L-Valine + 2-Oxoglutarate <=> 3-Methyl-2-oxobutanoic acid + L-Glutamate (R01214, EC 2.6.1.42). Catalysed by branched-chain amino acid aminotransferase: BS636_02850.
- (S)-3-Methyl-2-oxopentanoic acid <=> L-Isoleucine. L-Isoleucine + 2-Oxoglutarate <=> (S)-3-Methyl-2-oxopentanoic acid + L-Glutamate (R02199, EC 2.6.1.42). Catalysed by branched-chain amino acid aminotransferase: BS636_02850.
- N-Acetyl-L-glutamate => N-Acetyl-L-glutamate 5-phosphate. ATP + N-Acetyl-L-glutamate <=> ADP + N-Acetyl-L-glutamate 5-phosphate (R02649, EC 2.7.2.8). Catalysed by acetylglutamate kinase: argB (BS636_01775).
- N-Acetyl-L-glutamate 5-semialdehyde => N-Acetylornithine. N-Acetylornithine + 2-Oxoglutarate <=> N-Acetyl-L-glutamate 5-semialdehyde + L-Glutamate (R02283, EC 2.6.1.11). Catalysed by acetylornithine/N-succinyldiaminopimelate aminotransferase: BS636_15075.
- 4-Phospho-L-aspartate => L-Aspartate 4-semialdehyde. L-Aspartate 4-semialdehyde + Orthophosphate + NADP+ <=> 4-Phospho-L-aspartate + NADPH + H+ (R02291, EC 1.2.1.11). Catalysed by aspartate-semialdehyde dehydrogenase: asd (BS636_03430).
- L-Aspartate 4-semialdehyde => L-2,4-Diaminobutanoate. L-Glutamate + L-Aspartate 4-semialdehyde <=> 2-Oxoglutarate + L-2,4-Diaminobutanoate (R06977, EC 2.6.1.76). Catalysed by diaminobutyrate-2-oxoglutarate transaminase: BS636_15195.
- 2-Oxoglutarate <=> L-Glutamate. L-Alanine + 2-Oxoglutarate <=> Pyruvate + L-Glutamate (R00258, EC 2.6.1.2). Catalysed by alanine-synthesizing transaminase: BS636_10760.
- Links 2-Oxoglutarate + L-Phenylalanine and L-Glutamate + Phenylpyruvate. L-Phenylalanine + 2-Oxoglutarate <=> Phenylpyruvate + L-Glutamate (R00694, EC 2.6.1.1). Catalysed by aspartate aminotransferase: BS636_10055.
- Links 2-Oxoglutarate + L-Tyrosine and L-Glutamate + 3-(4-Hydroxyphenyl)pyruvate. L-Tyrosine + 2-Oxoglutarate <=> 3-(4-Hydroxyphenyl)pyruvate + L-Glutamate (R00734, EC 2.6.1.1). Catalysed by aspartate aminotransferase: BS636_10055.
- 2-Oxoglutarate => Succinyl-CoA. 2-Oxoglutarate + CoA + NAD+ <=> Succinyl-CoA + CO2 + NADH + H+ (R08549, EC 1.2.1.105). Catalysed by 2-oxoglutarate dehydrogenase E1 component: BS636_00770; dihydrolipoyl dehydrogenase: lpdA (BS636_00760), BS636_02785; 2-oxoglutarate dehydrogenase E2 component (dihydrolipoamide succinyltransferase): BS636_00765.
- 2-Oxoadipate => Glutaryl-CoA. 2-Oxoadipate + CoA + NAD+ <=> Glutaryl-CoA + CO2 + NADH + H+ (R01933, EC 1.2.1.-). Catalysed by dihydrolipoyl dehydrogenase: lpdA, BS636_02785; 2-oxoglutarate dehydrogenase E2 component (dihydrolipoamide succinyltransferase): BS636_00765.
- Pyruvate => Acetyl-CoA. Pyruvate + CoA + NAD+ <=> Acetyl-CoA + CO2 + NADH + H+ (R00209, EC 1.2.1.104). Catalysed by pyruvate dehydrogenase E1 component: aceE (BS636_04625); dihydrolipoyl dehydrogenase: lpdA, BS636_02785.
- 3-Methyl-2-oxobutanoic acid => 2-Methylpropanoyl-CoA. 3-Methyl-2-oxobutanoic acid + CoA + NAD+ <=> 2-Methylpropanoyl-CoA + CO2 + NADH + H+ (R01210, EC 1.2.1.25). Catalysed by dihydrolipoyl dehydrogenase: lpdA, BS636_02785.
- 2-Oxobutanoate <=> (S)-2-Aminobutanoate. (S)-2-Aminobutanoate + 2-Oxoglutarate <=> 2-Oxobutanoate + L-Glutamate (R10991, EC 2.6.1.42). Catalysed by branched-chain amino acid aminotransferase: BS636_02850.
- (S)-3-Methyl-2-oxopentanoic acid => (S)-2-Methylbutanoyl-CoA. (S)-3-Methyl-2-oxopentanoic acid + CoA + NAD+ <=> (S)-2-Methylbutanoyl-CoA + CO2 + NADH + H+ (R03171, EC 1.2.1.25). Catalysed by dihydrolipoyl dehydrogenase: lpdA, BS636_02785.
- Oxaloacetate <=> L-Aspartate. L-Aspartate + 2-Oxoglutarate <=> Oxaloacetate + L-Glutamate (R00355, EC 2.6.1.1). Catalysed by aspartate aminotransferase: BS636_10055.
- alpha-Isopropylmalate => (2R,3S)-3-Isopropylmalate. (2R,3S)-3-Isopropylmalate <=> alpha-Isopropylmalate (R10170, EC 4.2.1.33). Catalysed by 3-isopropylmalate/(R)-2-methylmalate dehydratase large subunit: leuC; 3-isopropylmalate/(R)-2-methylmalate dehydratase small subunit: leuD.
- (2R,3S)-3-Isopropylmalate => 4-Methyl-2-oxopentanoate. (2R,3S)-3-Isopropylmalate + NAD+ <=> 4-Methyl-2-oxopentanoate + CO2 + NADH + H+ (R10052, EC 1.1.1.85). Catalysed by 3-isopropylmalate dehydrogenase: leuB.
- 4-Methyl-2-oxopentanoate <=> L-Leucine. L-Leucine + 2-Oxoglutarate <=> 4-Methyl-2-oxopentanoate + L-Glutamate (R01090, EC 2.6.1.42). Catalysed by branched-chain amino acid aminotransferase: BS636_02850.
- 4-Methyl-2-oxopentanoate => 3-Methylbutanoyl-CoA. 4-Methyl-2-oxopentanoate + CoA + NAD+ <=> 3-Methylbutanoyl-CoA + CO2 + NADH + H+ (R01651, EC 1.2.1.25). Catalysed by dihydrolipoyl dehydrogenase: lpdA, BS636_02785.
- 2-(2'-Methylthio)ethylmalic acid <=> 3-(2'-Methylthio)ethylmalic acid (R08620, EC 4.2.1.170). Catalysed by 3-isopropylmalate/(R)-2-methylmalate dehydratase large subunit: leuC.
- Links 2-Oxo-5-methylthiopentanoic acid and Homomethionine. 2-Oxo-5-methylthiopentanoic acid + L-Amino acid <=> Homomethionine + 2-Oxo acid (R08622, EC 2.6.1.-). Catalysed by branched-chain amino acid aminotransferase: BS636_02850.
- 2-(3'-Methylthio)propylmalic acid <=> 3-(3'-Methylthio)propylmalic acid (R08624, EC 4.2.1.170). Catalysed by 3-isopropylmalate/(R)-2-methylmalate dehydratase large subunit: leuC.
- Links 2-Oxo-6-methylthiohexanoic acid and Dihomomethionine. 2-Oxo-6-methylthiohexanoic acid + L-Amino acid <=> Dihomomethionine + 2-Oxo acid (R08626, EC 2.6.1.-). Catalysed by branched-chain amino acid aminotransferase: BS636_02850.
- 2-(4'-Methylthio)butylmalic acid <=> 3-(4'-Methylthio)butylmalic acid (R08628, EC 4.2.1.170). Catalysed by 3-isopropylmalate/(R)-2-methylmalate dehydratase large subunit: leuC.
- 2-(5'-Methylthio)pentylmalic acid <=> 3-(5'-Methylthio)pentylmalic acid (R08634, EC 4.2.1.170). Catalysed by 3-isopropylmalate/(R)-2-methylmalate dehydratase large subunit: leuC.
- 2-(6'-Methylthio)hexylmalic acid <=> 3-(6'-Methylthio)hexylmalic acid (R08641, EC 4.2.1.170). Catalysed by 3-isopropylmalate/(R)-2-methylmalate dehydratase large subunit: leuC.
- 2-(7'-Methylthio)heptylmalic acid <=> 3-(7'-Methylthio)heptylmalic acid (R08645, EC 4.2.1.170). Catalysed by 3-isopropylmalate/(R)-2-methylmalate dehydratase large subunit: leuC.

The pathway described above: 2-Oxocarboxylic acid metabolism - Acinetobacter sp. LoGeW2-3
KEGG pathway acig01210
Class: Pathway map

2-Oxocarboxylic acids, also called 2-oxo acids and alpha-keto acids, are the most elementary set of metabolites that includes pyruvate (2-oxopropanoate), 2-oxobutanoate, oxaloacetate (2-oxosuccinate) and 2-oxoglutarate. This diagram illustrates the architecture of chain extension and modification reaction modules for 2-oxocarboxylic acids. The chain extension module RM001 is a tricarboxylic pathway where acetyl-CoA derived carbon is used to extend the chain length by one. The chain modification modules RM002 (including RM032) and RM033, together with a reductive amination step (RC00006 or RC00036), generate basic and branched-chain amino acids, respectively. The modification module RM030 is used in the biosynthesis of glucosinolates, a class of plant secondary metabolites, for conversion to oxime followed by addition of thio-glucose moiety. Furthermore, the chain extension from 2-oxoadipate to 2-oxosuberate is followed by coenzyme B biosynthesis in methonogenic archaea.

## Modules complete in this genome
- Valine/isoleucine biosynthesis, pyruvate => valine / 2-oxobutanoate => isoleucine (M00019)
- Ornithine biosynthesis, glutamate => ornithine (M00028)
- Citrate cycle, first carbon oxidation, oxaloacetate => 2-oxoglutarate (M00010)
- Citrate cycle, second carbon oxidation, 2-oxoglutarate => oxaloacetate (M00011)
- Leucine biosynthesis, 2-oxoisovalerate => 2-oxoisocaproate (M00432)
